Lactobacillus taiwanensis strain 114e (Tjmoutinho/Lactobacillus): Streptomycin biosynthesis
Organism: Lactobacillus taiwanensis
5 reactions and 6 genes.
The model file names no subsystems; reactions are grouped by the subsystem or pathway that their identifiers have in BiGG, VMH, KEGG or MetaCyc, so a group may be only a fragment of its pathway.

1. dTTP:alpha-D-glucose-1-phosphate thymidylyltransferase, EC 2.7.7.24
   Glucose-1-phosphate + TTP <=> PPi + dTDPglucose  (cytosol)
   Genes: 508451_._14_._peg_._1501

2. dTDPglucose 4,6-hydro-lyase, EC 4.2.1.46
   dTDPglucose => H2O + dTDP-4-oxo-6-deoxy-D-glucose  (cytosol)
   Genes: 508451_._14_._peg_._1502

3. dTDP-4-dehydro-6-deoxy-D-glucose 3,5-epimerase, EC 5.1.3.13
   dTDP-4-oxo-6-deoxy-D-glucose <=> dTDP-4-oxo-L-rhamnose  (cytosol)
   Genes: 508451_._14_._peg_._1500

4. dTDP-6-deoxy-L-mannose:NADP+ 4-oxidoreductase, EC 1.1.1.133
   NADP + dTDP-rhamnose <=> NADPH + H+ + dTDP-4-oxo-L-rhamnose  (cytosol)
   Genes: 508451_._14_._peg_._1499 or 508451_._14_._peg_._1499

5. ATP:streptomycin 6-phosphotransferase, EC 2.7.1.72
   ATP + Streptomycin <=> ADP + Streptomycin 6-phosphate  (cytosol)
   Genes: 508451_._14_._peg_._494 or 508451_._14_._peg_._495

Genes: 508451_._14_._peg_._1500, 508451_._14_._peg_._1502, 508451_._14_._peg_._1501, 508451_._14_._peg_._494, 508451_._14_._peg_._495, 508451_._14_._peg_._1499